Vitamin B12 and protoheme metabolism in an organism or community that the file does not name
Subsystem of SRR9220353.asm1 (Gibbons-Lab/2021_microbiome_course_data), a genome-scale metabolic model of an organism or community that the file does not name. It holds 3 reactions and 2 genes.
The model file names no subsystems; reactions are grouped by the subsystem or pathway that their identifiers have in BiGG, VMH, KEGG or MetaCyc, so a group may be only a fragment of its pathway.

reaction | equation | compartment | EC | gene rule | PMID
GDOCBIK | Adenosyl cobinamide + GTP <=> Adenosyl cobinamide phosphate + GDP + H+ | cytosol | - | k141_67_16 | -
SAMU3 | S-Adenosyl-L-methionine + 7 H+ + Uroporphyrinogen III => S-Adenosyl-L-homocysteine + Precorrin-1 | cytosol | - | k141_69_153 | -
ALMPC | S-Adenosyl-L-methionine + Precorrin-1 => S-Adenosyl-L-homocysteine + Dihydrosirohydrochlorin + 8 H+ | cytosol | - | k141_69_153 | -

Genes: k141_69_153, k141_67_16